One subsystem of GCF_001421905 (apachecolab/GEM-Generation-Pipeline), a genome-scale metabolic model of an organism or community that the file does not name: 12 reactions and 10 genes.
The model file names no subsystems; reactions are grouped by the subsystem or pathway that their identifiers have in BiGG, VMH, KEGG or MetaCyc, so a group may be only a fragment of its pathway.

reaction | equation | compartment | EC | gene rule | PMID
6-phosphogluconate dehydratase | 6-Phospho-D-gluconate → 2-Dehydro-3-deoxy-D-gluconate 6-phosphate + H2O | cytosol | 4.2.1.12 | WP_056140615.1 | -
2-dehydro-3-deoxy-phosphogluconate aldolase | 2-Dehydro-3-deoxy-D-gluconate 6-phosphate → Glyceraldehyde 3-phosphate + Pyruvate | cytosol | 4.1.2.14, 4.1.2.55 | WP_056140612.1 | -
Transaldolase | Glyceraldehyde 3-phosphate + Sedoheptulose 7-phosphate ⇌ D-Erythrose 4-phosphate + D-Fructose 6-phosphate | cytosol | 2.2.1.2 | WP_056140631.1 | -
Sedoheptulose 1,7-bisphosphate D-glyceraldehyde-3-phosphate-lyase | Sedoheptulose 1,7-bisphosphate ⇌ Dihydroxyacetone phosphate + D-Erythrose 4-phosphate | cytosol | 4.1.2.13 | WP_056137991.1 | -
Transketolase | D-Erythrose 4-phosphate + D-Xylulose 5-phosphate ⇌ D-Fructose 6-phosphate + Glyceraldehyde 3-phosphate | cytosol | 2.2.1.1 | WP_056137491.1 | -
Transketolase | Alpha-D-Ribose 5-phosphate + D-Xylulose 5-phosphate ⇌ Glyceraldehyde 3-phosphate + Sedoheptulose 7-phosphate | cytosol | 2.2.1.1 | WP_056137491.1 | -
Phosphofructokinase (s7p) | ATP + Sedoheptulose 7-phosphate → ADP + H+ + Sedoheptulose 1,7-bisphosphate | cytosol | 2.7.1.11 | WP_056138033.1 | -
Glucose 6-phosphate dehydrogenase | D-Glucose 6-phosphate + NADP+ ⇌ 6-phospho-D-glucono-1,5-lactone + H+ + NADPH | cytosol | 1.1.1.363, 1.1.1.49 | WP_056140623.1 | -
Glucose 6 phosphate isomerase | D-Glucose 6-phosphate ⇌ Beta D glucose 6 phosphate | cytosol | 5.1.3.15, 5.3.1.9 | WP_056140617.1 | -
Beta-D-Glucose-6-phosphate NADP+ 1-oxoreductase | Beta D glucose 6 phosphate + NADP+ → 6-phospho-D-glucono-1,5-lactone + H+ + NADPH | cytosol | 1.1.1.363, 1.1.1.49 | WP_056140623.1 | -
Ribose-5-phosphate isomerase | Alpha-D-Ribose 5-phosphate ⇌ D-Ribulose 5-phosphate | cytosol | 5.3.1.6 | WP_056140594.1 | -
Ribulose 5-phosphate 3-epimerase | D-Ribulose 5-phosphate ⇌ D-Xylulose 5-phosphate | cytosol | 5.1.3.1 | WP_019923874.1 | -

Genes: WP_056140612.1, WP_056140615.1, WP_056137991.1, WP_056140623.1, WP_056140617.1, WP_056138033.1, WP_019923874.1, WP_056140594.1, WP_056140631.1, WP_056137491.1

Subsystem: Pentose phosphate pathway